Pathway: Cationic antimicrobial peptide (CAMP) resistance - Rhodococcus sp. DK17
KEGG pathway rhdk01503
Organism: Rhodococcus sp. DK17 (Prokaryotes > Bacteria > Actinomycetota > Rhodococcus)
Projected from a reference pathway through KEGG orthologs, so not all of it need apply to this organism.
Only part of this genome's gene assignments is listed here.
Class: Human Diseases > Drug resistance: antimicrobial

[Interactions and regulation (reference wiring, genes placed by orthology)]
- PST05_20940 [lpxA] activates KDO2-lipid A.

[Genes]
- PST05_20940: DapH/DapD/GlmU-related protein [K00677; EC 2.3.1.129]
